Cardiolipin Biosynthesis CL(16:1(9Z)/22:5(4Z,7Z,10Z,13Z,16Z)/20:2(11Z,14Z)/22:6(4Z,7Z,10Z,13Z,16Z,19Z)) (SMP0211446)

Organism: Homo sapiens
Category: Metabolic

Reactions among these elements:
1. Dihydroxyacetone phosphate + NADH => Glycerol 3-phosphate + NAD; enzyme: Glycerol-3-phosphate dehydrogenase [NAD(+)], cytoplasmic (GPD1)
2. LysoPA(16:1(9Z)/0:0) + Osbondoyl-CoA => PA(16:1(9Z)/22:5(4Z,7Z,10Z,13Z,16Z)) + Coenzyme A; enzyme: 1-Acyl-sn-glycerol-3-phosphate acyltransferase epsilon (AGPAT5)
3. Cytidine triphosphate + PA(16:1(9Z)/22:5(4Z,7Z,10Z,13Z,16Z)) => Pyrophosphate + CDP-DG(16:1(9Z)/22:5(4Z,7Z,10Z,13Z,16Z)); enzyme: Phosphatidate cytidylyltransferase 2 (CDS2)
4. CDP-DG(16:1(9Z)/22:5(4Z,7Z,10Z,13Z,16Z)) + Glycerol 3-phosphate => PGP(16:1(9Z)/22:5(4Z,7Z,10Z,13Z,16Z)) + Cytidine monophosphate; enzyme: CDP-diacylglycerol--glycerol-3-phosphate 3-phosphatidyltransferase, mitochondrial (PGS1)

Proteins:
Glycerol-3-phosphate dehydrogenase [NAD(+)], cytoplasmic (GPD1, P21695); 1-Acyl-sn-glycerol-3-phosphate acyltransferase epsilon (AGPAT5, Q9NUQ2); Phosphatidate cytidylyltransferase 2 (CDS2, O95674); CDP-diacylglycerol--glycerol-3-phosphate 3-phosphatidyltransferase, mitochondrial (PGS1, Q32NB8); Phosphatidylglycerophosphatase and protein-tyrosine phosphatase 1 (PTPMT1, Q8WUK0); Cardiolipin synthase (CRLS1, Q9UJA2); Glycerol-3-phosphate acyltransferase

Genes in the diagram:
GPAM

Metabolites:
CDP-DG(16:1(9Z)/22:5(4Z,7Z,10Z,13Z,16Z)); Coenzyme A; Cytidine monophosphate; Cytidine triphosphate; Dihydroxyacetone phosphate; Glycerol 3-phosphate; Hydrogen Ion; LysoPA(16:1(9Z)/0:0); NAD; NADH; Osbondoyl-CoA; PA(16:1(9Z)/22:5(4Z,7Z,10Z,13Z,16Z)); PG(16:0/16:0); PGP(16:1(9Z)/22:5(4Z,7Z,10Z,13Z,16Z)); Phosphate; Pyrophosphate; Water

Description:
Cardiolipin (CL) is an important component of the inner mitochondrial membrane where it constitutes about 20% of the total lipid composition. It is essential for the optimal function of numerous enzymes that are involved in mitochondrial energy metabolism (Wikipedia). Cardiolipin biosynthesis occurs mainly in the mitochondria, but there also exists an alternative synthesis route for CDP-diacylglycerol that takes place in the endoplasmic reticulum. This second route may supplement this pathway. All membrane-localized enzymes are coloured dark green in the image. First, dihydroxyacetone phosphate (or glycerone phosphate) from glycolysis is used by the cytosolic enzyme glycerol-3-phosphate dehydrogenase [NAD(+)] to synthesize sn-glycerol 3-phosphate. Second, the mitochondrial outer membrane enzyme glycerol-3-phosphate acyltransferase esterifies an acyl-group to the sn-1 position of sn-glycerol 3-phosphate to form 1-acyl-sn-glycerol 3-phosphate (lysophosphatidic acid or LPA). Third, the enzyme 1-acyl-sn-glycerol-3-phosphate acyltransferase converts LPA into phosphatidic acid (PA or 1,2-diacyl-sn-glycerol 3-phosphate) by esterifying an acyl-group to the sn-2 position of the glycerol backbone. PA is then transferred to the inner mitochondrial membrane to continue cardiolipin synthesis. Fourth, magnesium-dependent phosphatidate cytidylyltransferase catalyzes the conversion of PA into CDP-diacylglycerol. Fifth, CDP-diacylglycerol--glycerol-3-phosphate 3-phosphatidyltransferase synthesizes phosphatidylglycerophosphate (PGP). Sixth, phosphatidylglycerophosphatase and protein-tyrosine phosphatase dephosphorylates PGP to form phosphatidylglycerol (PG). Last, cardiolipin synthase catalyzes the synthesis of cardiolipin by transferring a phosphatidyl group from a second CDP-diacylglycerol to PG. It requires a divalent metal cation cofactor.

References:
PMID 16678169, PMID 21173190, PMID 22409430, PMID 18238778, PMID 16460752, PMID 24549054, PMID 7772607, PMID 14702039, PMID 17974005